ecModel_batch (SysBioChalmers/EnzymeConstrained_humanModels): Valine, leucine, and isoleucine metabolism
Organism: Homo sapiens
93 reactions and 39 genes.

1. (No1)
   AKG [cytosol] + valine [cytosol] + 2.2474e-07 prot_P54687 [extracellular] -> 3-methyl-2-oxobutyrate [cytosol] + glutamate [cytosol]
   Genes: BCAT1

2. Formation of 2-Hydroxy-Isovalerate (arm)
   3-methyl-2-oxobutyrate + H+ + NADH -> pmet_2HIVc  (cytosol)
   Genes: (LDHB and LDHA) or LDHB or LDHA or UEVLD

3. Formation of 2-Hydroxy-Isovalerate (No1)
   1.0415e-06 prot_P07195 [extracellular] + 1.0415e-06 prot_P00338 [extracellular] + pmet_2HIVc [cytosol] -> NAD+ [cytosol] + 2-Hydroxy-Isovalerate [cytosol]
   Genes: LDHB and LDHA

4. Formation of 2-Hydroxy-Isovalerate (reversible) (arm)
   NAD+ + 2-Hydroxy-Isovalerate -> pmet_2HIVc_REV  (cytosol)
   Genes: (LDHB and LDHA) or LDHB or LDHA or UEVLD

5. Formation of 2-Hydroxy-Isovalerate (reversible) (No1)
   4.6296e-06 prot_P07195 [extracellular] + 4.6296e-06 prot_P00338 [extracellular] + pmet_2HIVc_REV [cytosol] -> 3-methyl-2-oxobutyrate [cytosol] + H+ [cytosol] + NADH [cytosol]
   Genes: LDHB and LDHA

6. Formation of 2-Hydroxy-Isovalerate (reversible) (No2)
   4.6296e-06 prot_P07195 [extracellular] + pmet_2HIVc_REV [cytosol] -> 3-methyl-2-oxobutyrate [cytosol] + H+ [cytosol] + NADH [cytosol]
   Genes: LDHB

7. Formation of 2-Hydroxy-Isovalerate (reversible) (No3)
   4.6296e-06 prot_P00338 [extracellular] + pmet_2HIVc_REV [cytosol] -> 3-methyl-2-oxobutyrate [cytosol] + H+ [cytosol] + NADH [cytosol]
   Genes: LDHA

8. Formation of 2-Hydroxy-Isovalerate (reversible) (No4)
   4.6296e-06 prot_Q8IX04 [extracellular] + pmet_2HIVc_REV [cytosol] -> 3-methyl-2-oxobutyrate [cytosol] + H+ [cytosol] + NADH [cytosol]
   Genes: UEVLD

9. Formation of 2-Hydroxy-Isovalerate (No2)
   1.0415e-06 prot_P07195 [extracellular] + pmet_2HIVc [cytosol] -> NAD+ [cytosol] + 2-Hydroxy-Isovalerate [cytosol]
   Genes: LDHB

10. Formation of 2-Hydroxy-Isovalerate (No3)
   1.0415e-06 prot_P00338 [extracellular] + pmet_2HIVc [cytosol] -> NAD+ [cytosol] + 2-Hydroxy-Isovalerate [cytosol]
   Genes: LDHA

11. Formation of 2-Hydroxy-Isovalerate (No4)
   1.0415e-06 prot_Q8IX04 [extracellular] + pmet_2HIVc [cytosol] -> NAD+ [cytosol] + 2-Hydroxy-Isovalerate [cytosol]
   Genes: UEVLD

12. (No1)
   AKG [mitochondria] + valine [mitochondria] + 2.2474e-07 prot_O15382 [extracellular] -> 3-methyl-2-oxobutyrate [mitochondria] + glutamate [mitochondria]
   Genes: BCAT2

13. (No1)
   3-methyl-2-oxobutyrate [mitochondria] + CoA [mitochondria] + NAD+ [mitochondria] + 2.9551e-05 prot_P12694 [extracellular] + 2.9551e-05 prot_P21953 [extracellular] + 2.9551e-05 prot_Q6ZNR0 [extracellular] -> CO2 [mitochondria] + isobutyryl-CoA [mitochondria] + NADH [mitochondria]
   Genes: BCKDHB and TMEM91 and BCKDHA

14. (arm)
   isobutyryl-CoA + ubiquinone -> pmet_HMR_3751  (mitochondria)
   Genes: ACADS or ACADSB

15. (No1)
   6.825e-06 prot_P16219 [extracellular] + pmet_HMR_3751 [mitochondria] -> methacrylyl-CoA [mitochondria] + ubiquinol [mitochondria]
   Genes: ACADS

16. (No1)
   H2O [mitochondria] + methacrylyl-CoA [mitochondria] + 4.9017e-08 prot_P30084 [extracellular] + 4.9017e-08 prot_P40939 [extracellular] + 4.9017e-08 prot_Q08426 [extracellular] -> 3-hydroxyisobutyryl-CoA [mitochondria]
   Genes: HADHA and EHHADH and ECHS1

17. (No1)
   3-hydroxyisobutyryl-CoA [mitochondria] + H2O [mitochondria] + 3.1211e-06 prot_Q6NVY1 [extracellular] -> 3-hydroxyisobutyrate [mitochondria] + CoA [mitochondria] + H+ [mitochondria]
   Genes: HIBCH

18. (arm)
   3-hydroxyisobutyrate + NAD+ -> pmet_HMR_3757  (mitochondria)
   Genes: HSD17B10 or HIBADH or HADH

19. (No1)
   1.5288e-07 prot_Q99714 [extracellular] + pmet_HMR_3757 [mitochondria] -> 2-methyl-3-oxopropanoate [mitochondria] + H+ [mitochondria] + NADH [mitochondria]
   Genes: HSD17B10

20. (No1)
   2-methyl-3-oxopropanoate [mitochondria] + CoA [mitochondria] + NAD+ [mitochondria] + 2.2046e-05 prot_Q02252 [extracellular] -> (R)-methylmalonyl-CoA [mitochondria] + H+ [mitochondria] + NADH [mitochondria]
   Genes: ALDH6A1

21. (No1)
   (R)-methylmalonyl-CoA [mitochondria] + 7.0323e-05 prot_P22033 [extracellular] -> succinyl-CoA [mitochondria]
   Genes: MMUT

22. (No1)
   2-methyl-3-oxopropanoate [mitochondria] + CoA [mitochondria] + NAD+ [mitochondria] + 2.2046e-05 prot_Q02252 [extracellular] -> CO2 [mitochondria] + NADH [mitochondria] + propanoyl-CoA [mitochondria]
   Genes: ALDH6A1

23. (No1)
   ATP [mitochondria] + HCO3- [mitochondria] + propanoyl-CoA [mitochondria] + 0.00013889 prot_P05165 [extracellular] + 0.00013889 prot_P05166 [extracellular] -> ADP [mitochondria] + H+ [mitochondria] + methylmalonyl-CoA [mitochondria] + Pi [mitochondria]
   Genes: PCCB and PCCA

24. (No1)
   methylmalonyl-CoA [mitochondria] + 1.1574e-06 prot_Q96PE7 [extracellular] -> (R)-methylmalonyl-CoA [mitochondria]
   Genes: MCEE

25. (No1)
   propanoyl-CoA [mitochondria] + ubiquinone [mitochondria] + 1.4468e-05 prot_P11310 [extracellular] -> acrylyl-CoA [mitochondria] + ubiquinol [mitochondria]
   Genes: ACADM

26. (arm)
   AMP + H+ + propanoyl-CoA -> pmet_HMR_3796  (mitochondria)
   Genes: ACSS3 or ACSS2 or ACSS1

27. (No1)
   2.9551e-08 prot_Q9H6R3 [extracellular] + pmet_HMR_3796 [mitochondria] -> CoA [mitochondria] + propinol adenylate [mitochondria]
   Genes: ACSS3

28. (reversible) (arm)
   CoA + propinol adenylate -> pmet_HMR_3796_REV  (mitochondria)
   Genes: ACSS3 or ACSS2 or ACSS1

29. (reversible) (No1)
   1.917e-06 prot_Q9H6R3 [extracellular] + pmet_HMR_3796_REV [mitochondria] -> AMP [mitochondria] + H+ [mitochondria] + propanoyl-CoA [mitochondria]
   Genes: ACSS3

30. (reversible) (No2)
   1.917e-06 prot_Q9NR19 [extracellular] + pmet_HMR_3796_REV [mitochondria] -> AMP [mitochondria] + H+ [mitochondria] + propanoyl-CoA [mitochondria]
   Genes: ACSS2

31. (reversible) (No3)
   1.917e-06 prot_Q9NUB1 [extracellular] + pmet_HMR_3796_REV [mitochondria] -> AMP [mitochondria] + H+ [mitochondria] + propanoyl-CoA [mitochondria]
   Genes: ACSS1

32. (No2)
   2.9551e-08 prot_Q9NR19 [extracellular] + pmet_HMR_3796 [mitochondria] -> CoA [mitochondria] + propinol adenylate [mitochondria]
   Genes: ACSS2

33. (No3)
   2.9551e-08 prot_Q9NUB1 [extracellular] + pmet_HMR_3796 [mitochondria] -> CoA [mitochondria] + propinol adenylate [mitochondria]
   Genes: ACSS1

34. (arm)
   2-methyl-3-oxopropanoate + H2O + NAD+ -> pmet_HMR_3759  (mitochondria)
   Genes: ALDH3A2 or ALDH2 or ALDH1B1 or AOX1 or ALDH9A1 or ALDH7A1

35. (No1)
   7.9365e-05 prot_P51648 [extracellular] + pmet_HMR_3759 [mitochondria] -> 2 H+ [mitochondria] + methylmalonate [mitochondria] + NADH [mitochondria]
   Genes: ALDH3A2

36. (No1)
   CoA [mitochondria] + H+ [mitochondria] + methylmalonate [mitochondria] + 2.2046e-05 prot_Q02252 [extracellular] -> (R)-methylmalonyl-CoA [mitochondria] + H2O [mitochondria]
   Genes: ALDH6A1

37. (No2)
   7.9365e-05 prot_P05091 [extracellular] + pmet_HMR_3759 [mitochondria] -> 2 H+ [mitochondria] + methylmalonate [mitochondria] + NADH [mitochondria]
   Genes: ALDH2

38. (No3)
   7.9365e-05 prot_P30837 [extracellular] + pmet_HMR_3759 [mitochondria] -> 2 H+ [mitochondria] + methylmalonate [mitochondria] + NADH [mitochondria]
   Genes: ALDH1B1

39. (No4)
   9.2593e-06 prot_Q06278 [extracellular] + pmet_HMR_3759 [mitochondria] -> 2 H+ [mitochondria] + methylmalonate [mitochondria] + NADH [mitochondria]
   Genes: AOX1

40. (No5)
   7.9365e-05 prot_P49189 [extracellular] + pmet_HMR_3759 [mitochondria] -> 2 H+ [mitochondria] + methylmalonate [mitochondria] + NADH [mitochondria]
   Genes: ALDH9A1

41. (No6)
   7.9365e-05 prot_P49419 [extracellular] + pmet_HMR_3759 [mitochondria] -> 2 H+ [mitochondria] + methylmalonate [mitochondria] + NADH [mitochondria]
   Genes: ALDH7A1

42. (No2)
   pmet_HMR_3757 [mitochondria] + 1.8396e-05 prot_P31937 [extracellular] -> 2-methyl-3-oxopropanoate [mitochondria] + H+ [mitochondria] + NADH [mitochondria]
   Genes: HIBADH

43. (No3)
   1.5288e-07 prot_Q16836 [extracellular] + pmet_HMR_3757 [mitochondria] -> 2-methyl-3-oxopropanoate [mitochondria] + H+ [mitochondria] + NADH [mitochondria]
   Genes: HADH

44. (No2)
   6.825e-06 prot_P45954 [extracellular] + pmet_HMR_3751 [mitochondria] -> methacrylyl-CoA [mitochondria] + ubiquinol [mitochondria]
   Genes: ACADSB

45. (reversible) (No1)
   dihydrolipoamide [mitochondria] + isobutyryl-CoA [mitochondria] + 6.2749e-06 prot_P11182 [extracellular] -> CoA [mitochondria] + S-(2-methylpropanoyl)-dihydrolipoamide [mitochondria]
   Genes: DBT

46. (No1)
   CoA [mitochondria] + S-(2-methylpropanoyl)-dihydrolipoamide [mitochondria] + 6.2749e-06 prot_P11182 [extracellular] -> dihydrolipoamide [mitochondria] + isobutyryl-CoA [mitochondria]
   Genes: DBT

47. (No1)
   3-methyl-2-oxobutyrate [mitochondria] + H+ [mitochondria] + lipoamide [mitochondria] + 2.9551e-05 prot_P12694 [extracellular] + 2.9551e-05 prot_P21953 [extracellular] + 2.9551e-05 prot_Q6ZNR0 [extracellular] -> CO2 [mitochondria] + S-(2-methylpropanoyl)-dihydrolipoamide [mitochondria]
   Genes: BCKDHB and TMEM91 and BCKDHA

48. (No1)
   AKG [cytosol] + isoleucine [cytosol] + 2.2474e-07 prot_P54687 [extracellular] -> 2-oxo-3-methylvalerate [cytosol] + glutamate [cytosol]
   Genes: BCAT1

49. Formation of 2-Hydroxy-3-Methyl-Valerate (arm)
   2-oxo-3-methylvalerate + H+ + NADH -> pmet_2H3MVc  (cytosol)
   Genes: (LDHB and LDHA) or LDHB or LDHA or UEVLD

50. Formation of 2-Hydroxy-3-Methyl-Valerate (No1)
   1.0415e-06 prot_P07195 [extracellular] + 1.0415e-06 prot_P00338 [extracellular] + pmet_2H3MVc [cytosol] -> NAD+ [cytosol] + 2-Hydroxy-3-Methyl-Valerate [cytosol]
   Genes: LDHB and LDHA

51. Formation of 2-Hydroxy-3-Methyl-Valerate (reversible) (arm)
   NAD+ + 2-Hydroxy-3-Methyl-Valerate -> pmet_2H3MVc_REV  (cytosol)
   Genes: (LDHB and LDHA) or LDHB or LDHA or UEVLD

52. Formation of 2-Hydroxy-3-Methyl-Valerate (reversible) (No1)
   4.6296e-06 prot_P07195 [extracellular] + 4.6296e-06 prot_P00338 [extracellular] + pmet_2H3MVc_REV [cytosol] -> 2-oxo-3-methylvalerate [cytosol] + H+ [cytosol] + NADH [cytosol]
   Genes: LDHB and LDHA

53. Formation of 2-Hydroxy-3-Methyl-Valerate (reversible) (No2)
   4.6296e-06 prot_P07195 [extracellular] + pmet_2H3MVc_REV [cytosol] -> 2-oxo-3-methylvalerate [cytosol] + H+ [cytosol] + NADH [cytosol]
   Genes: LDHB

54. Formation of 2-Hydroxy-3-Methyl-Valerate (reversible) (No3)
   4.6296e-06 prot_P00338 [extracellular] + pmet_2H3MVc_REV [cytosol] -> 2-oxo-3-methylvalerate [cytosol] + H+ [cytosol] + NADH [cytosol]
   Genes: LDHA

55. Formation of 2-Hydroxy-3-Methyl-Valerate (reversible) (No4)
   4.6296e-06 prot_Q8IX04 [extracellular] + pmet_2H3MVc_REV [cytosol] -> 2-oxo-3-methylvalerate [cytosol] + H+ [cytosol] + NADH [cytosol]
   Genes: UEVLD

56. Formation of 2-Hydroxy-3-Methyl-Valerate (No2)
   1.0415e-06 prot_P07195 [extracellular] + pmet_2H3MVc [cytosol] -> NAD+ [cytosol] + 2-Hydroxy-3-Methyl-Valerate [cytosol]
   Genes: LDHB

57. Formation of 2-Hydroxy-3-Methyl-Valerate (No3)
   1.0415e-06 prot_P00338 [extracellular] + pmet_2H3MVc [cytosol] -> NAD+ [cytosol] + 2-Hydroxy-3-Methyl-Valerate [cytosol]
   Genes: LDHA

58. Formation of 2-Hydroxy-3-Methyl-Valerate (No4)
   1.0415e-06 prot_Q8IX04 [extracellular] + pmet_2H3MVc [cytosol] -> NAD+ [cytosol] + 2-Hydroxy-3-Methyl-Valerate [cytosol]
   Genes: UEVLD

59. (No1)
   AKG [mitochondria] + isoleucine [mitochondria] + 2.2474e-07 prot_O15382 [extracellular] -> 2-oxo-3-methylvalerate [mitochondria] + glutamate [mitochondria]
   Genes: BCAT2

60. (No1)
   2-oxo-3-methylvalerate [mitochondria] + H+ [mitochondria] + lipoamide [mitochondria] + 2.9551e-05 prot_P12694 [extracellular] + 2.9551e-05 prot_P21953 [extracellular] + 2.9551e-05 prot_Q6ZNR0 [extracellular] -> CO2 [mitochondria] + S-(2-methylbutanoyl)-dihydrolipoamide [mitochondria]
   Genes: BCKDHB and TMEM91 and BCKDHA

61. (No1)
   CoA [mitochondria] + S-(2-methylbutanoyl)-dihydrolipoamide [mitochondria] + 6.2749e-06 prot_P11182 [extracellular] -> 2-methylbutyryl-CoA [mitochondria] + dihydrolipoamide [mitochondria]
   Genes: DBT

62. (arm)
   2-methylbutyryl-CoA + ubiquinone -> pmet_HMR_3783  (mitochondria)
   Genes: ACADS or ACADSB

63. (No1)
   6.825e-06 prot_P16219 [extracellular] + pmet_HMR_3783 [mitochondria] -> tiglyl-CoA [mitochondria] + ubiquinol [mitochondria]
   Genes: ACADS

64. (No1)
   H2O [mitochondria] + tiglyl-CoA [mitochondria] + 4.9017e-08 prot_P30084 [extracellular] + 4.9017e-08 prot_P40939 [extracellular] + 4.9017e-08 prot_Q08426 [extracellular] -> (S)-3-hydroxy-2-methylbutyryl-CoA [mitochondria]
   Genes: HADHA and EHHADH and ECHS1

65. (arm)
   (S)-3-hydroxy-2-methylbutyryl-CoA + NAD+ -> pmet_HMR_3823  (mitochondria)
   Genes: HSD17B10 or HADH

66. (No1)
   1.5288e-07 prot_Q99714 [extracellular] + pmet_HMR_3823 [mitochondria] -> 2-methylacetoacetyl-CoA [mitochondria] + H+ [mitochondria] + NADH [mitochondria]
   Genes: HSD17B10

67. (No1)
   2-methylacetoacetyl-CoA [mitochondria] + CoA [mitochondria] + 1.8769e-05 prot_P40939 [extracellular] + 1.8769e-05 prot_P42765 [extracellular] + 1.8769e-05 prot_P55084 [extracellular] -> acetyl-CoA [mitochondria] + propanoyl-CoA [mitochondria]
   Genes: HADHA and HADHB and ACAA2

68. (reversible) (arm)
   2-methylacetoacetyl-CoA + H+ + NADH -> pmet_HMR_3823_REV  (mitochondria)
   Genes: HSD17B10 or HADH

69. (reversible) (No1)
   5.4466e-07 prot_Q99714 [extracellular] + pmet_HMR_3823_REV [mitochondria] -> (S)-3-hydroxy-2-methylbutyryl-CoA [mitochondria] + NAD+ [mitochondria]
   Genes: HSD17B10

70. (reversible) (No2)
   5.4466e-07 prot_Q16836 [extracellular] + pmet_HMR_3823_REV [mitochondria] -> (S)-3-hydroxy-2-methylbutyryl-CoA [mitochondria] + NAD+ [mitochondria]
   Genes: HADH

71. (No2)
   1.5288e-07 prot_Q16836 [extracellular] + pmet_HMR_3823 [mitochondria] -> 2-methylacetoacetyl-CoA [mitochondria] + H+ [mitochondria] + NADH [mitochondria]
   Genes: HADH

72. (reversible) (arm)
   tiglyl-CoA + ubiquinol -> pmet_HMR_3783_REV  (mitochondria)
   Genes: ACADS or ACADSB

73. (reversible) (No1)
   6.825e-06 prot_P16219 [extracellular] + pmet_HMR_3783_REV [mitochondria] -> 2-methylbutyryl-CoA [mitochondria] + ubiquinone [mitochondria]
   Genes: ACADS

74. (reversible) (No2)
   6.825e-06 prot_P45954 [extracellular] + pmet_HMR_3783_REV [mitochondria] -> 2-methylbutyryl-CoA [mitochondria] + ubiquinone [mitochondria]
   Genes: ACADSB

75. (No2)
   6.825e-06 prot_P45954 [extracellular] + pmet_HMR_3783 [mitochondria] -> tiglyl-CoA [mitochondria] + ubiquinol [mitochondria]
   Genes: ACADSB

76. (No1)
   2-oxo-3-methylvalerate [mitochondria] + CoA [mitochondria] + NAD+ [mitochondria] + 2.9551e-05 prot_P12694 [extracellular] + 2.9551e-05 prot_P21953 [extracellular] + 2.9551e-05 prot_Q6ZNR0 [extracellular] -> 2-methylbutyryl-CoA [mitochondria] + CO2 [mitochondria] + NADH [mitochondria]
   Genes: BCKDHB and TMEM91 and BCKDHA

77. (arm)
   2-methyl-3-oxopropanoate + H2O + NAD+ -> pmet_HMR_4797  (cytosol)
   Genes: ALDH3A2 or ALDH2 or ALDH1B1 or ALDH9A1 or ALDH7A1

78. (No1)
   7.9365e-05 prot_P51648 [extracellular] + pmet_HMR_4797 [cytosol] -> 2 H+ [cytosol] + methylmalonate [cytosol] + NADH [cytosol]
   Genes: ALDH3A2

79. (No2)
   7.9365e-05 prot_P05091 [extracellular] + pmet_HMR_4797 [cytosol] -> 2 H+ [cytosol] + methylmalonate [cytosol] + NADH [cytosol]
   Genes: ALDH2

80. (No3)
   7.9365e-05 prot_P30837 [extracellular] + pmet_HMR_4797 [cytosol] -> 2 H+ [cytosol] + methylmalonate [cytosol] + NADH [cytosol]
   Genes: ALDH1B1

81. (No4)
   7.9365e-05 prot_P49189 [extracellular] + pmet_HMR_4797 [cytosol] -> 2 H+ [cytosol] + methylmalonate [cytosol] + NADH [cytosol]
   Genes: ALDH9A1

82. (No5)
   7.9365e-05 prot_P49419 [extracellular] + pmet_HMR_4797 [cytosol] -> 2 H+ [cytosol] + methylmalonate [cytosol] + NADH [cytosol]
   Genes: ALDH7A1

83. (No1)
   AKG [cytosol] + leucine [cytosol] + 2.2474e-07 prot_P54687 [extracellular] -> 4-methyl-2-oxopentanoate [cytosol] + glutamate [cytosol]
   Genes: BCAT1

84. (No1)
   AKG [mitochondria] + leucine [mitochondria] + 2.2474e-07 prot_O15382 [extracellular] -> 4-methyl-2-oxopentanoate [mitochondria] + glutamate [mitochondria]
   Genes: BCAT2

85. (No1)
   4-methyl-2-oxopentanoate [mitochondria] + H+ [mitochondria] + lipoamide [mitochondria] + 2.9551e-05 prot_P12694 [extracellular] + 2.9551e-05 prot_P21953 [extracellular] + 2.9551e-05 prot_Q6ZNR0 [extracellular] -> CO2 [mitochondria] + S-(3-methylbutanoyl)-dihydrolipoamide [mitochondria]
   Genes: BCKDHB and TMEM91 and BCKDHA

86. (No1)
   CoA [mitochondria] + S-(3-methylbutanoyl)-dihydrolipoamide [mitochondria] + 6.2749e-06 prot_P11182 [extracellular] -> dihydrolipoamide [mitochondria] + isovaleryl-CoA [mitochondria]
   Genes: DBT

87. (reversible) (No1)
   isovaleryl-CoA [mitochondria] + ubiquinone [mitochondria] + 2.7778e-05 prot_P26440 [extracellular] -> 3-methylcrotonyl-CoA [mitochondria] + ubiquinol [mitochondria]
   Genes: IVD

88. (No1)
   3-methylcrotonyl-CoA [mitochondria] + ubiquinol [mitochondria] + 2.7778e-05 prot_P26440 [extracellular] -> isovaleryl-CoA [mitochondria] + ubiquinone [mitochondria]
   Genes: IVD

89. (No1)
   3-methylcrotonyl-CoA [mitochondria] + ATP [mitochondria] + HCO3- [mitochondria] + 6.9444e-05 prot_Q96RQ3 [extracellular] + 6.9444e-05 prot_Q9HCC0 [extracellular] -> 3-methylglutaconyl-CoA [mitochondria] + ADP [mitochondria] + H+ [mitochondria] + Pi [mitochondria]
   Genes: MCCC1 and MCCC2

90. (No1)
   3-methylglutaconyl-CoA [mitochondria] + H2O [mitochondria] + 2.0129e-06 prot_Q13825 [extracellular] -> HMG-CoA [mitochondria]
   Genes: AUH

91. (reversible) (No1)
   HMG-CoA [mitochondria] + 4.085e-05 prot_Q13825 [extracellular] -> 3-methylglutaconyl-CoA [mitochondria] + H2O [mitochondria]
   Genes: AUH

92. (No1)
   4-methyl-2-oxopentanoate [mitochondria] + CoA [mitochondria] + NAD+ [mitochondria] + 2.9551e-05 prot_P12694 [extracellular] + 2.9551e-05 prot_P21953 [extracellular] + 2.9551e-05 prot_Q6ZNR0 [extracellular] -> CO2 [mitochondria] + isovaleryl-CoA [mitochondria] + NADH [mitochondria]
   Genes: BCKDHB and TMEM91 and BCKDHA

93. (No1)
   2-methyl-3-oxopropanoate [cytosol] + H2O [cytosol] + O2 [cytosol] + 9.2593e-06 prot_Q06278 [extracellular] -> H+ [cytosol] + H2O2 [cytosol] + methylmalonate [cytosol]
   Genes: AOX1

Genes: HADHA, HADHB, ACAA2, PCCB, PCCA, ACADM, MCEE, MMUT, BCAT1, BCAT2, HSD17B10, HIBADH, HADH, ALDH6A1, ALDH3A2, ALDH2, ALDH1B1, ALDH9A1, ALDH7A1, DBT, BCKDHB, TMEM91, BCKDHA, ACADS, ACADSB, EHHADH, ECHS1, HIBCH, AOX1, IVD, MCCC1, MCCC2, AUH, ACSS3, ACSS2, ACSS1, LDHB, LDHA, UEVLD